# Metabolic pathways - Sphaerotilus sulfidivorans (part 2 of 8)
KEGG pathway snn01100
Organism: Sphaerotilus sulfidivorans (Prokaryotes > Bacteria > Betaproteobacteria > Sphaerotilus)
Projected from a reference pathway through KEGG orthologs, so not all of it need apply to this organism.

[Valine/isoleucine biosynthesis, pyruvate => valine / 2-oxobutanoate => isoleucine (module M00019, complete in this genome)]
3) 3-Hydroxy-3-methyl-2-oxobutanoic acid => (R)-2,3-Dihydroxy-3-methylbutanoate. (R)-2,3-Dihydroxy-3-methylbutanoate + NADP+ <=> 3-Hydroxy-3-methyl-2-oxobutanoic acid + NADPH + H+ (R04440, EC 1.1.1.86). Catalysed by ketol-acid reductoisomerase: ilvC.
* Alternative to steps 2-3: (S)-2-Acetolactate => (R)-2,3-Dihydroxy-3-methylbutanoate. (R)-2,3-Dihydroxy-3-methylbutanoate + NADP+ <=> (S)-2-Acetolactate + NADPH + H+ (R04439, EC 1.1.1.86). Catalysed by ketol-acid reductoisomerase: ilvC.
4) (R)-2,3-Dihydroxy-3-methylbutanoate <=> 3-Methyl-2-oxobutanoic acid. (R)-2,3-Dihydroxy-3-methylbutanoate <=> 3-Methyl-2-oxobutanoic acid + H2O (R04441, EC 4.2.1.9). Catalysed by dihydroxy-acid dehydratase: EWH46_19835.
5) 3-Methyl-2-oxobutanoic acid <=> L-Valine. L-Valine + 2-Oxoglutarate <=> 3-Methyl-2-oxobutanoic acid + L-Glutamate (R01214, EC 2.6.1.42). Catalysed by branched-chain amino acid aminotransferase: EWH46_12590.
6) New starting compound: 2-Oxobutanoate <=> (S)-2-Aceto-2-hydroxybutanoate. Pyruvate + 2-Oxobutanoate <=> (S)-2-Aceto-2-hydroxybutanoate + CO2 (R08648, EC 2.2.1.6). Catalysed by acetolactate synthase I/II/III large subunit: EWH46_06645; acetolactate synthase I/III small subunit: ilvN.
7) (S)-2-Aceto-2-hydroxybutanoate <=> (R)-3-Hydroxy-3-methyl-2-oxopentanoate (R05069, EC 1.1.1.86). Catalysed by ketol-acid reductoisomerase: ilvC.
8) (R)-3-Hydroxy-3-methyl-2-oxopentanoate => (R)-2,3-Dihydroxy-3-methylpentanoate. (R)-2,3-Dihydroxy-3-methylpentanoate + NADP+ <=> (R)-3-Hydroxy-3-methyl-2-oxopentanoate + NADPH + H+ (R05068, EC 1.1.1.86). Catalysed by ketol-acid reductoisomerase: ilvC.
9) (R)-2,3-Dihydroxy-3-methylpentanoate <=> (S)-3-Methyl-2-oxopentanoic acid. (R)-2,3-Dihydroxy-3-methylpentanoate <=> (S)-3-Methyl-2-oxopentanoic acid + H2O (R05070, EC 4.2.1.9). Catalysed by dihydroxy-acid dehydratase: EWH46_19835.
10) (S)-3-Methyl-2-oxopentanoic acid <=> L-Isoleucine. L-Isoleucine + 2-Oxoglutarate <=> (S)-3-Methyl-2-oxopentanoic acid + L-Glutamate (R02199, EC 2.6.1.42). Catalysed by branched-chain amino acid aminotransferase: EWH46_12590.

[Heme biosynthesis, plants and bacteria, glutamate => heme (module M00121, complete in this genome)]
1) L-Glutamate <=> L-Glutamyl-tRNA(Glu). tRNA(Glu) + L-Glutamate + ATP <=> L-Glutamyl-tRNA(Glu) + Diphosphate + AMP (R05578, EC 6.1.1.17). Catalysed by glutamyl-tRNA synthetase: EWH46_05930.
2) L-Glutamyl-tRNA(Glu) <=> (S)-4-Amino-5-oxopentanoate. L-Glutamyl-tRNA(Glu) + NADPH + H+ <=> (S)-4-Amino-5-oxopentanoate + tRNA(Glu) + NADP+ (R04109, EC 1.2.1.70). Catalysed by glutamyl-tRNA reductase: EWH46_02855.
3) (S)-4-Amino-5-oxopentanoate <=> 5-Aminolevulinate. 5-Aminolevulinate <=> (S)-4-Amino-5-oxopentanoate (R02272, EC 5.4.3.8). Catalysed by glutamate-1-semialdehyde 2,1-aminomutase: hemL (EWH46_01520), EWH46_08320.
4) 5-Aminolevulinate <=> Porphobilinogen. 2 5-Aminolevulinate <=> Porphobilinogen + 2 H2O (R00036, EC 4.2.1.24). Catalysed by porphobilinogen synthase: hemB (EWH46_16705).
5) Porphobilinogen <=> Hydroxymethylbilane. 4 Porphobilinogen + H2O <=> Hydroxymethylbilane + 4 Ammonia (R00084, EC 2.5.1.61). Catalysed by hydroxymethylbilane synthase: EWH46_13040.
6) Hydroxymethylbilane <=> Uroporphyrinogen III. Hydroxymethylbilane <=> Uroporphyrinogen III + H2O (R03165, EC 4.2.1.75). Catalysed by uroporphyrinogen-III synthase: EWH46_13035.
7) Uroporphyrinogen III <=> Coproporphyrinogen III. Uroporphyrinogen III <=> Coproporphyrinogen III + 4 CO2 (R03197, EC 4.1.1.37). Catalysed by uroporphyrinogen decarboxylase: EWH46_02250.
8) Coproporphyrinogen III <=> Protoporphyrinogen IX. Coproporphyrinogen III + Oxygen <=> Protoporphyrinogen IX + 2 CO2 + 2 H2O (R03220, EC 1.3.3.3). Catalysed by coproporphyrinogen III oxidase: EWH46_09765. Alternatively: Coproporphyrinogen III + 2 S-Adenosyl-L-methionine <=> Protoporphyrinogen IX + 2 CO2 + 2 L-Methionine + 2 5'-Deoxyadenosine (R06895, EC 1.3.98.3). Catalysed by oxygen-independent coproporphyrinogen III oxidase: hemN (EWH46_05755).
9) Protoporphyrinogen IX <=> Protoporphyrin. Protoporphyrinogen IX + 3 Acceptor <=> Protoporphyrin + 3 Reduced acceptor (R12605, EC 1.3.99.-). Catalysed by protoporphyrinogen IX oxidase: EWH46_17045.
10) Protoporphyrin <=> Heme. Protoporphyrin + Fe2+ <=> Heme + 2 H+ (R00310, EC 4.98.1.1). Catalysed by protoporphyrin/coproporphyrin ferrochelatase: EWH46_05175.

[Glycolysis (Embden-Meyerhof pathway), glucose => pyruvate (module M00001, complete in this genome)]
1) alpha-D-Glucose <=> alpha-D-Glucose 6-phosphate. ATP + alpha-D-Glucose <=> ADP + alpha-D-Glucose 6-phosphate (R01786, EC 2.7.1.2). Catalysed by glucokinase: EWH46_10160.
2) alpha-D-Glucose 6-phosphate <=> D-Fructose 6-phosphate (R13199, EC 5.3.1.9). Catalysed by glucose-6-phosphate isomerase: EWH46_13685.
3) D-Fructose 6-phosphate <=> D-Fructose 1,6-bisphosphate. ATP + D-Fructose 6-phosphate <=> ADP + D-Fructose 1,6-bisphosphate (R00756, EC 2.7.1.11). Catalysed by ATP-dependent phosphofructokinase / diphosphate-dependent phosphofructokinase: EWH46_01455.
4) D-Fructose 1,6-bisphosphate <=> Glycerone phosphate + D-Glyceraldehyde 3-phosphate (R01068, EC 4.1.2.13). Catalysed by fructose-bisphosphate aldolase, class II: EWH46_15275, EWH46_16775.
5) Glycerone phosphate <=> D-Glyceraldehyde 3-phosphate. D-Glyceraldehyde 3-phosphate <=> Glycerone phosphate (R01015, EC 5.3.1.1). Catalysed by triosephosphate isomerase (TIM): EWH46_10895.
6) D-Glyceraldehyde 3-phosphate <=> 3-Phospho-D-glyceroyl phosphate. D-Glyceraldehyde 3-phosphate + Orthophosphate + NAD+ <=> 3-Phospho-D-glyceroyl phosphate + NADH + H+ (R01061, EC 1.2.1.12). Catalysed by glyceraldehyde 3-phosphate dehydrogenase (phosphorylating): gap (EWH46_15860).
7) 3-Phospho-D-glyceroyl phosphate <=> 3-Phospho-D-glycerate. ATP + 3-Phospho-D-glycerate <=> ADP + 3-Phospho-D-glyceroyl phosphate (R01512, EC 2.7.2.3). Catalysed by phosphoglycerate kinase: EWH46_16790.
8) 3-Phospho-D-glycerate <=> 2-Phospho-D-glycerate. 2-Phospho-D-glycerate <=> 3-Phospho-D-glycerate (R01518, EC 5.4.2.11). Catalysed by 2,3-bisphosphoglycerate-dependent phosphoglycerate mutase: EWH46_02350; 2,3-bisphosphoglycerate-dependent phosphoglycerate mutase: EWH46_01610, EWH46_15190.
9) 2-Phospho-D-glycerate <=> Phosphoenolpyruvate. 2-Phospho-D-glycerate <=> Phosphoenolpyruvate + H2O (R00658, EC 4.2.1.11). Catalysed by enolase 1/2/3: EWH46_03805.
10) Phosphoenolpyruvate <=> Pyruvate. ATP + Pyruvate <=> ADP + Phosphoenolpyruvate (R00200, EC 2.7.1.40). Catalysed by pyruvate kinase: EWH46_15040, pyk (EWH46_16780).

[Lysine biosynthesis, succinyl-DAP pathway, aspartate => lysine (module M00016, complete in this genome)]
1) L-Aspartate <=> 4-Phospho-L-aspartate. ATP + L-Aspartate <=> ADP + 4-Phospho-L-aspartate (R00480, EC 2.7.2.4). Catalysed by aspartate kinase: EWH46_05835.
2) 4-Phospho-L-aspartate <=> L-Aspartate 4-semialdehyde. L-Aspartate 4-semialdehyde + Orthophosphate + NADP+ <=> 4-Phospho-L-aspartate + NADPH + H+ (R02291, EC 1.2.1.11). Catalysed by aspartate-semialdehyde dehydrogenase: asd (EWH46_05870).
3) L-Aspartate 4-semialdehyde <=> (2S,4S)-4-Hydroxy-2,3,4,5-tetrahydrodipicolinate. L-Aspartate 4-semialdehyde + Pyruvate <=> (2S,4S)-4-Hydroxy-2,3,4,5-tetrahydrodipicolinate + H2O (R10147, EC 4.3.3.7). Catalysed by 4-hydroxy-tetrahydrodipicolinate synthase: EWH46_07865, EWH46_17535.
4) (2S,4S)-4-Hydroxy-2,3,4,5-tetrahydrodipicolinate <=> 2,3,4,5-Tetrahydrodipicolinate. 2,3,4,5-Tetrahydrodipicolinate + NAD+ + H2O <=> (2S,4S)-4-Hydroxy-2,3,4,5-tetrahydrodipicolinate + NADH + H+ (R04198, EC 1.17.1.8). Catalysed by 4-hydroxy-tetrahydrodipicolinate reductase: EWH46_16355. Alternatively: 2,3,4,5-Tetrahydrodipicolinate + NADP+ + H2O <=> (2S,4S)-4-Hydroxy-2,3,4,5-tetrahydrodipicolinate + NADPH + H+ (R04199, EC 1.17.1.8). Catalysed by 4-hydroxy-tetrahydrodipicolinate reductase: EWH46_16355.
5) 2,3,4,5-Tetrahydrodipicolinate <=> N-Succinyl-2-L-amino-6-oxoheptanedioate. Succinyl-CoA + 2,3,4,5-Tetrahydrodipicolinate + H2O <=> CoA + N-Succinyl-2-L-amino-6-oxoheptanedioate (R04365, EC 2.3.1.117). Catalysed by 2,3,4,5-tetrahydropyridine-2,6-dicarboxylate N-succinyltransferase: dapD (EWH46_10195).
6) N-Succinyl-2-L-amino-6-oxoheptanedioate <=> N-Succinyl-LL-2,6-diaminoheptanedioate. N-Succinyl-LL-2,6-diaminoheptanedioate + 2-Oxoglutarate <=> N-Succinyl-2-L-amino-6-oxoheptanedioate + L-Glutamate (R04475, EC 2.6.1.17). Catalysed by acetylornithine/N-succinyldiaminopimelate aminotransferase: EWH46_12985; N-succinyldiaminopimelate aminotransferase: EWH46_10190.
7) N-Succinyl-LL-2,6-diaminoheptanedioate <=> LL-2,6-Diaminoheptanedioate. N-Succinyl-LL-2,6-diaminoheptanedioate + H2O <=> Succinate + LL-2,6-Diaminoheptanedioate (R02734, EC 3.5.1.18). Catalysed by succinyl-diaminopimelate desuccinylase: EWH46_09820, EWH46_10205.
8) LL-2,6-Diaminoheptanedioate <=> meso-2,6-Diaminoheptanedioate (R02735, EC 5.1.1.7). Catalysed by diaminopimelate epimerase: EWH46_17310.
9) meso-2,6-Diaminoheptanedioate <=> L-Lysine. meso-2,6-Diaminoheptanedioate <=> L-Lysine + CO2 (R00451, EC 4.1.1.20). Catalysed by diaminopimelate decarboxylase: EWH46_14380.

[Cobalamin biosynthesis, cobyrinate a,c-diamide => cobalamin (module M00122, complete in this genome)]
1) Cob(II)yrinate a,c diamide <=> Adenosyl cobyrinate a,c diamide. 2 ATP + 2 Cob(II)yrinate a,c diamide + [Reduced NADPH---hemoprotein reductase] <=> 2 Triphosphate + 2 Adenosyl cobyrinate a,c diamide + [Oxidized NADPH---hemoprotein reductase] (R12184, EC 2.5.1.17). Catalysed by cob(I)alamin adenosyltransferase: EWH46_12810; cob(I)alamin adenosyltransferase: cobO (EWH46_12390).
2) Adenosyl cobyrinate a,c diamide <=> Adenosyl cobyrinate hexaamide. Adenosyl cobyrinate a,c diamide + 4 L-Glutamine + 4 ATP + 4 H2O <=> Adenosyl cobyrinate hexaamide + 4 L-Glutamate + 4 Orthophosphate + 4 ADP (R05225, EC 6.3.5.10). Catalysed by adenosylcobyric acid synthase: EWH46_12375.
3) Adenosyl cobyrinate hexaamide <=> Adenosyl cobinamide. ATP + Adenosyl cobyrinate hexaamide + (R)-1-Aminopropan-2-ol <=> ADP + Orthophosphate + Adenosyl cobinamide (R07302, EC 6.3.1.10). Catalysed by adenosylcobinamide-phosphate synthase: EWH46_03090, cobD (EWH46_12385).
4) Adenosyl cobinamide <=> Adenosyl cobinamide phosphate. Adenosyl cobinamide + ATP <=> Adenosyl cobinamide phosphate + ADP (R05221, EC 2.7.1.156). Catalysed by adenosylcobinamide kinase / adenosylcobinamide-phosphate guanylyltransferase: EWH46_12410. Alternatively: Adenosyl cobinamide + GTP <=> Adenosyl cobinamide phosphate + GDP (R06558, EC 2.7.1.156). Catalysed by adenosylcobinamide kinase / adenosylcobinamide-phosphate guanylyltransferase: EWH46_12410.
* Alternative to steps 3-4: Adenosyl cobyrinate hexaamide <=> Adenosyl cobinamide phosphate. Adenosyl cobyrinate hexaamide + D-1-Aminopropan-2-ol O-phosphate + ATP <=> Adenosyl cobinamide phosphate + ADP + Orthophosphate (R06529, EC 6.3.1.10). Catalysed by adenosylcobinamide-phosphate synthase: EWH46_03090, cobD.
5) Adenosyl cobinamide phosphate <=> Adenosine-GDP-cobinamide. Adenosyl cobinamide phosphate + GTP <=> Adenosine-GDP-cobinamide + Diphosphate (R05222, EC 2.7.7.62). Catalysed by adenosylcobinamide kinase / adenosylcobinamide-phosphate guanylyltransferase: EWH46_12410.
6) New starting compound: Dimethylbenzimidazole <=> N1-(5-Phospho-alpha-D-ribosyl)-5,6-dimethylbenzimidazole. Nicotinate D-ribonucleotide + Dimethylbenzimidazole <=> Nicotinate + N1-(5-Phospho-alpha-D-ribosyl)-5,6-dimethylbenzimidazole + H+ (R04148, EC 2.4.2.21). Catalysed by nicotinate-nucleotide--dimethylbenzimidazole phosphoribosyltransferase: cobT (EWH46_12370), EWH46_13890.
7) N1-(5-Phospho-alpha-D-ribosyl)-5,6-dimethylbenzimidazole <=> alpha-Ribazole. N1-(5-Phospho-alpha-D-ribosyl)-5,6-dimethylbenzimidazole + H2O <=> alpha-Ribazole + Orthophosphate (R04594, EC 3.1.3.73). Catalysed by alpha-ribazole phosphatase: EWH46_12360.
8) Adenosine-GDP-cobinamide + alpha-Ribazole <=> Cobamide coenzyme. Cobamide coenzyme + GMP <=> Adenosine-GDP-cobinamide + alpha-Ribazole (R05223, EC 2.7.8.26). Catalysed by adenosylcobinamide-GDP ribazoletransferase: cobS (EWH46_12365).

[Riboflavin biosynthesis, plants and bacteria, GTP => riboflavin/FMN/FAD (module M00125, complete in this genome)]
1) GTP <=> 2,5-Diamino-6-(5-phospho-D-ribosylamino)pyrimidin-4(3H)-one. GTP + 4 H2O <=> Formate + 2,5-Diamino-6-(5-phospho-D-ribosylamino)pyrimidin-4(3H)-one + 2 Orthophosphate (R00425, EC 3.5.4.25). Catalysed by GTP cyclohydrolase II: ribA (EWH46_08490); 3,4-dihydroxy 2-butanone 4-phosphate synthase / GTP cyclohydrolase II: ribB (EWH46_06410).
2) 2,5-Diamino-6-(5-phospho-D-ribosylamino)pyrimidin-4(3H)-one <=> 5-Amino-6-(5'-phosphoribosylamino)uracil. 2,5-Diamino-6-(5-phospho-D-ribosylamino)pyrimidin-4(3H)-one + H2O <=> 5-Amino-6-(5'-phosphoribosylamino)uracil + Ammonia (R03459, EC 3.5.4.26). Catalysed by diaminohydroxyphosphoribosylaminopyrimidine deaminase / 5-amino-6-(5-phosphoribosylamino)uracil reductase: ribD (EWH46_06415).
3) 5-Amino-6-(5'-phosphoribosylamino)uracil <=> 5-Amino-6-(5'-phospho-D-ribitylamino)uracil. 5-Amino-6-(5'-phospho-D-ribitylamino)uracil + NADP+ <=> 5-Amino-6-(5'-phosphoribosylamino)uracil + NADPH + H+ (R03458, EC 1.1.1.193). Catalysed by diaminohydroxyphosphoribosylaminopyrimidine deaminase / 5-amino-6-(5-phosphoribosylamino)uracil reductase: ribD.
4) 5-Amino-6-(5'-phospho-D-ribitylamino)uracil <=> 5-Amino-6-(1-D-ribitylamino)uracil. 5-Amino-6-(5'-phospho-D-ribitylamino)uracil + H2O <=> 5-Amino-6-(1-D-ribitylamino)uracil + Orthophosphate (R07280, EC 3.1.3.104). Catalysed by FMN hydrolase / 5-amino-6-(5-phospho-D-ribitylamino)uracil phosphatase: EWH46_05180.
5) New starting compound: D-Ribulose 5-phosphate <=> L-3,4-Dihydroxybutan-2-one 4-phosphate. D-Ribulose 5-phosphate <=> L-3,4-Dihydroxybutan-2-one 4-phosphate + Formate (R07281, EC 4.1.99.12). Catalysed by 3,4-dihydroxy 2-butanone 4-phosphate synthase / GTP cyclohydrolase II: ribB.
6) 5-Amino-6-(1-D-ribitylamino)uracil + L-3,4-Dihydroxybutan-2-one 4-phosphate <=> 6,7-Dimethyl-8-(D-ribityl)lumazine. 5-Amino-6-(1-D-ribitylamino)uracil + L-3,4-Dihydroxybutan-2-one 4-phosphate <=> 6,7-Dimethyl-8-(D-ribityl)lumazine + 2 H2O + Orthophosphate (R04457, EC 2.5.1.78). Catalysed by 6,7-dimethyl-8-ribityllumazine synthase: EWH46_00630, EWH46_06405.
7) 6,7-Dimethyl-8-(D-ribityl)lumazine <=> Riboflavin. 2 6,7-Dimethyl-8-(D-ribityl)lumazine <=> Riboflavin + 5-Amino-6-(1-D-ribitylamino)uracil (R00066, EC 2.5.1.9). Catalysed by riboflavin synthase: EWH46_09865.
8) Riboflavin <=> FMN. ATP + Riboflavin <=> ADP + FMN (R00549, EC 2.7.1.26). Catalysed by riboflavin kinase / FMN adenylyltransferase: EWH46_04225.
9) FMN <=> FAD. ATP + FMN <=> Diphosphate + FAD (R00161, EC 2.7.7.2). Catalysed by riboflavin kinase / FMN adenylyltransferase: EWH46_04225.

[Histidine biosynthesis, PRPP => histidine (module M00026, complete in this genome)]
1) 5-Phospho-alpha-D-ribose 1-diphosphate <=> 1-(5-Phospho-D-ribosyl)-ATP. 1-(5-Phospho-D-ribosyl)-ATP + Diphosphate <=> ATP + 5-Phospho-alpha-D-ribose 1-diphosphate (R01071, EC 2.4.2.17). Catalysed by ATP phosphoribosyltransferase: EWH46_12505; ATP phosphoribosyltransferase regulatory subunit: EWH46_06815.
2) 1-(5-Phospho-D-ribosyl)-ATP <=> Phosphoribosyl-AMP. 1-(5-Phospho-D-ribosyl)-ATP + H2O <=> Phosphoribosyl-AMP + Diphosphate (R04035, EC 3.6.1.31). Catalysed by phosphoribosyl-ATP pyrophosphohydrolase: EWH46_11510.
3) Phosphoribosyl-AMP <=> 5-(5-Phospho-D-ribosylaminoformimino)-1-(5-phosphoribosyl)-imidazole-4-carboxamide. Phosphoribosyl-AMP + H2O <=> 5-(5-Phospho-D-ribosylaminoformimino)-1-(5-phosphoribosyl)-imidazole-4-carboxamide (R04037, EC 3.5.4.19). Catalysed by phosphoribosyl-AMP cyclohydrolase: hisI (EWH46_11505).
4) 5-(5-Phospho-D-ribosylaminoformimino)-1-(5-phosphoribosyl)-imidazole-4-carboxamide <=> N-(5'-Phospho-D-1'-ribulosylformimino)-5-amino-1-(5''-phospho-D-ribosyl)-4-imidazolecarboxamide (R04640, EC 5.3.1.16). Catalysed by phosphoribosylformimino-5-aminoimidazole carboxamide ribotide isomerase: hisA (EWH46_12480).
5) N-(5'-Phospho-D-1'-ribulosylformimino)-5-amino-1-(5''-phospho-D-ribosyl)-4-imidazolecarboxamide <=> D-erythro-1-(Imidazol-4-yl)glycerol 3-phosphate. N-(5'-Phospho-D-1'-ribulosylformimino)-5-amino-1-(5''-phospho-D-ribosyl)-4-imidazolecarboxamide + L-Glutamine <=> D-erythro-1-(Imidazol-4-yl)glycerol 3-phosphate + 1-(5'-Phosphoribosyl)-5-amino-4-imidazolecarboxamide + L-Glutamate (R04558, EC 4.3.2.10). Catalysed by imidazole glycerol-phosphate synthase subunit HisF: hisF (EWH46_12470); imidazole glycerol-phosphate synthase subunit HisH: hisH (EWH46_12485).
6) D-erythro-1-(Imidazol-4-yl)glycerol 3-phosphate <=> 3-(Imidazol-4-yl)-2-oxopropyl phosphate. D-erythro-1-(Imidazol-4-yl)glycerol 3-phosphate <=> 3-(Imidazol-4-yl)-2-oxopropyl phosphate + H2O (R03457, EC 4.2.1.19). Catalysed by imidazoleglycerol-phosphate dehydratase: hisB (EWH46_12490).
7) 3-(Imidazol-4-yl)-2-oxopropyl phosphate <=> L-Histidinol phosphate. L-Histidinol phosphate + 2-Oxoglutarate <=> 3-(Imidazol-4-yl)-2-oxopropyl phosphate + L-Glutamate (R03243, EC 2.6.1.9). Catalysed by histidinol-phosphate aminotransferase: EWH46_12380, EWH46_12495.
8) L-Histidinol phosphate <=> L-Histidinol. Reaction R03013. No gene is listed for this step.
9) L-Histidinol <=> L-Histidinal. L-Histidinol + NAD+ <=> L-Histidinal + NADH + H+ (R03012, EC 1.1.1.23). Catalysed by histidinol dehydrogenase: hisD (EWH46_12500).
10) L-Histidinal <=> L-Histidine. L-Histidinal + H2O + NAD+ <=> L-Histidine + NADH + H+ (R01163, EC 1.1.1.23). Catalysed by histidinol dehydrogenase: hisD.

[Gluconeogenesis, oxaloacetate => fructose-6P (module M00003, complete in this genome)]
1) Oxaloacetate <=> Phosphoenolpyruvate. GTP + Oxaloacetate <=> GDP + Phosphoenolpyruvate + CO2 (R00431, EC 4.1.1.32). Catalysed by phosphoenolpyruvate carboxykinase (GTP): EWH46_15580. Alternatively: ITP + Oxaloacetate <=> IDP + Phosphoenolpyruvate + CO2 (R00726, EC 4.1.1.32). Catalysed by phosphoenolpyruvate carboxykinase (GTP): EWH46_15580.
2) Phosphoenolpyruvate <=> 2-Phospho-D-glycerate. Reaction R00658 (EWH46_03805), as in step 9 of module M00001.
3) 2-Phospho-D-glycerate <=> 3-Phospho-D-glycerate. Reaction R01518 (EWH46_02350, EWH46_01610, EWH46_15190), as in step 8 of module M00001.
4) 3-Phospho-D-glycerate <=> 3-Phospho-D-glyceroyl phosphate. Reaction R01512 (EWH46_16790), as in step 7 of module M00001.
5) 3-Phospho-D-glyceroyl phosphate <=> D-Glyceraldehyde 3-phosphate. Reaction R01061 (gap), as in step 6 of module M00001.
6) D-Glyceraldehyde 3-phosphate <=> Glycerone phosphate. Reaction R01015 (EWH46_10895), as in step 5 of module M00001.
7) Glycerone phosphate + D-Glyceraldehyde 3-phosphate <=> D-Fructose 1,6-bisphosphate. Reaction R01068 (EWH46_15275, EWH46_16775), as in step 4 of module M00001.
8) D-Fructose 1,6-bisphosphate <=> D-Fructose 6-phosphate. D-Fructose 1,6-bisphosphate + H2O <=> D-Fructose 6-phosphate + Orthophosphate (R00762, EC 3.1.3.11). Catalysed by fructose-1,6-bisphosphatase I / sedoheptulose-1,7-bisphosphatase: EWH46_15300; fructose-1,6-bisphosphatase I: EWH46_11950.

[PreQ1 biosynthesis, GTP => 7-Aminomethyl-7-deazaguanine (module M00988, complete in this genome)]
1) GTP <=> Formamidopyrimidine nucleoside triphosphate. Reaction R00428 (EWH46_05590), as in step 1 of module M00126.
2) Formamidopyrimidine nucleoside triphosphate <=> 2,5-Diaminopyrimidine nucleoside triphosphate. Reaction R05046 (EWH46_05590), as in step 2 of module M00126.
3) 2,5-Diaminopyrimidine nucleoside triphosphate <=> 2,5-Diamino-6-(5'-triphosphoryl-3',4'-trihydroxy-2'-oxopentyl)-amino-4-oxopyrimidine. Reaction R05048 (EWH46_05590), as in step 3 of module M00126.
4) 2,5-Diamino-6-(5'-triphosphoryl-3',4'-trihydroxy-2'-oxopentyl)-amino-4-oxopyrimidine <=> 7,8-Dihydroneopterin 3'-triphosphate. Reaction R04639 (EWH46_05590), as in step 4 of module M00126.
5) 7,8-Dihydroneopterin 3'-triphosphate <=> 6-Carboxy-5,6,7,8-tetrahydropterin. 7,8-Dihydroneopterin 3'-triphosphate + H2O <=> 6-Carboxy-5,6,7,8-tetrahydropterin + Acetaldehyde + Triphosphate (R09959, EC 4.1.2.50). Catalysed by 6-pyruvoyltetrahydropterin/6-carboxytetrahydropterin synthase: EWH46_00625.
6) 6-Carboxy-5,6,7,8-tetrahydropterin <=> 7-Carboxy-7-carbaguanine. 6-Carboxy-5,6,7,8-tetrahydropterin <=> 7-Carboxy-7-carbaguanine + Ammonia (R10002, EC 4.3.99.3). Catalysed by 7-carboxy-7-deazaguanine synthase: queE (EWH46_00620).
7) 7-Carboxy-7-carbaguanine <=> 7-Cyano-7-carbaguanine. 2 ATP + Ammonia + 7-Carboxy-7-carbaguanine <=> 2 AMP + 2 Diphosphate + 7-Cyano-7-carbaguanine (R09978, EC 6.3.4.20). Catalysed by 7-cyano-7-deazaguanine synthase: queC (EWH46_15055).
8) 7-Cyano-7-carbaguanine <=> 7-Aminomethyl-7-carbaguanine. 7-Aminomethyl-7-carbaguanine + 2 NADP+ <=> 7-Cyano-7-carbaguanine + 2 NADPH + 2 H+ (R07605, EC 1.7.1.13). Catalysed by 7-cyano-7-deazaguanine reductase: queF (EWH46_06180).

[Shikimate pathway, phosphoenolpyruvate + erythrose-4P => chorismate (module M00022, complete in this genome)]
1) Phosphoenolpyruvate + D-Erythrose 4-phosphate <=> 2-Dehydro-3-deoxy-D-arabino-heptonate 7-phosphate. Phosphoenolpyruvate + D-Erythrose 4-phosphate + H2O <=> 2-Dehydro-3-deoxy-D-arabino-heptonate 7-phosphate + Orthophosphate (R01826, EC 2.5.1.54). Catalysed by 3-deoxy-7-phosphoheptulonate synthase: EWH46_12820, EWH46_17620.
2) 2-Dehydro-3-deoxy-D-arabino-heptonate 7-phosphate <=> 3-Dehydroquinate. 2-Dehydro-3-deoxy-D-arabino-heptonate 7-phosphate <=> 3-Dehydroquinate + Orthophosphate (R03083, EC 4.2.3.4). Catalysed by 3-dehydroquinate synthase: EWH46_13795.
3) 3-Dehydroquinate <=> 3-Dehydroshikimate. 3-Dehydroquinate <=> 3-Dehydroshikimate + H2O (R03084, EC 4.2.1.10). Catalysed by 3-dehydroquinate dehydratase II: aroQ (EWH46_19155).
4) 3-Dehydroshikimate <=> Shikimate. Shikimate + NADP+ <=> 3-Dehydroshikimate + NADPH + H+ (R02413, EC 1.1.1.25). Catalysed by shikimate dehydrogenase: EWH46_01420.
5) Shikimate <=> Shikimate 3-phosphate. ATP + Shikimate <=> ADP + Shikimate 3-phosphate (R02412, EC 2.7.1.71). Catalysed by shikimate kinase: EWH46_13800.
6) Shikimate 3-phosphate <=> 5-O-(1-Carboxyvinyl)-3-phosphoshikimate. Phosphoenolpyruvate + Shikimate 3-phosphate <=> Orthophosphate + 5-O-(1-Carboxyvinyl)-3-phosphoshikimate (R03460, EC 2.5.1.19). Catalysed by 3-phosphoshikimate 1-carboxyvinyltransferase: EWH46_03580.
7) 5-O-(1-Carboxyvinyl)-3-phosphoshikimate <=> Chorismate. 5-O-(1-Carboxyvinyl)-3-phosphoshikimate <=> Chorismate + Orthophosphate (R01714, EC 4.2.3.5). Catalysed by chorismate synthase: EWH46_10755.

[Betaine degradation, bacteria, betaine => pyruvate (module M00975, complete in this genome)]
1) Betaine <=> N,N-Dimethylglycine. Betaine + NADH + H+ + Oxygen <=> N,N-Dimethylglycine + NAD+ + Formaldehyde + H2O (R13016, EC 1.14.13.251). Catalysed by glycine betaine monooxygenase A: EWH46_19385; glycine betaine monooxygenase B: EWH46_19390.
2) N,N-Dimethylglycine <=> Sarcosine. N,N-Dimethylglycine + 2 Oxidized ferredoxin + H2O <=> Sarcosine + Formaldehyde + 2 Reduced ferredoxin + 2 H+ (R13028, EC 1.5.7.3). Catalysed by N,N-dimethylglycine/sarcosine dehydrogenase: EWH46_19365; N,N-dimethylglycine/sarcosine dehydrogenase ferredoxin subunit: EWH46_19360; N,N-dimethylglycine/sarcosine catabolism electron transfer flavoprotein subunit alpha: EWH46_19355; N,N-dimethylglycine/sarcosine catabolism electron transfer flavoprotein subunit beta: EWH46_19350.
3) Sarcosine <=> Glycine. Sarcosine + H2O + Oxygen <=> Glycine + Formaldehyde + Hydrogen peroxide (R00610, EC 1.5.3.1). Catalysed by sarcosine oxidase, subunit alpha: EWH46_19450; sarcosine oxidase, subunit beta: EWH46_19460; sarcosine oxidase, subunit delta: EWH46_19455; sarcosine oxidase, subunit gamma: EWH46_19445. Alternatively: Sarcosine + Tetrahydrofolate + Oxygen <=> Glycine + 5,10-Methylenetetrahydrofolate + Hydrogen peroxide (R12967, EC 1.5.3.24). Catalysed by sarcosine oxidase, subunit alpha: EWH46_19450; sarcosine oxidase, subunit beta: EWH46_19460; sarcosine oxidase, subunit delta: EWH46_19455; sarcosine oxidase, subunit gamma: EWH46_19445. Alternatively: Sarcosine + 2 Oxidized ferredoxin + H2O <=> Glycine + Formaldehyde + 2 Reduced ferredoxin + 2 H+ (R13029, EC 1.5.7.3). Catalysed by N,N-dimethylglycine/sarcosine dehydrogenase: EWH46_19365; N,N-dimethylglycine/sarcosine dehydrogenase ferredoxin subunit: EWH46_19360; N,N-dimethylglycine/sarcosine catabolism electron transfer flavoprotein subunit alpha: EWH46_19355; N,N-dimethylglycine/sarcosine catabolism electron transfer flavoprotein subunit beta: EWH46_19350.
4) Glycine <=> L-Serine. 5,10-Methylenetetrahydrofolate + Glycine + H2O <=> Tetrahydrofolate + L-Serine (R00945, EC 2.1.2.1). Catalysed by glycine hydroxymethyltransferase: EWH46_06450, EWH46_19380.
5) L-Serine <=> Pyruvate. L-Serine <=> Pyruvate + Ammonia (R00220, EC 4.3.1.17, 4.3.1.19). Catalysed by L-serine dehydratase: EWH46_17970, EWH46_19470; threonine dehydratase: ilvA (EWH46_13885).

[UDP-MurNAc biosynthesis, Fru-6P => UDP-MurNAc (module M00995, complete in this genome)]
1) D-Fructose 6-phosphate <=> D-Glucosamine 6-phosphate. L-Glutamine + D-Fructose 6-phosphate <=> L-Glutamate + D-Glucosamine 6-phosphate (R00768, EC 2.6.1.16). Catalysed by glutamine---fructose-6-phosphate transaminase (isomerizing): glmS (EWH46_16900).
2) D-Glucosamine 6-phosphate <=> alpha-D-Glucosamine 1-phosphate. alpha-D-Glucosamine 1-phosphate <=> D-Glucosamine 6-phosphate (R02060, EC 5.4.2.10). Catalysed by phosphoglucosamine mutase: EWH46_06990.
3) alpha-D-Glucosamine 1-phosphate <=> N-Acetyl-alpha-D-glucosamine 1-phosphate. Acetyl-CoA + alpha-D-Glucosamine 1-phosphate <=> CoA + N-Acetyl-alpha-D-glucosamine 1-phosphate (R05332, EC 2.3.1.157). Catalysed by bifunctional UDP-N-acetylglucosamine pyrophosphorylase / glucosamine-1-phosphate N-acetyltransferase: glmU (EWH46_16915).
4) N-Acetyl-alpha-D-glucosamine 1-phosphate <=> UDP-N-acetyl-alpha-D-glucosamine. UTP + N-Acetyl-alpha-D-glucosamine 1-phosphate <=> Diphosphate + UDP-N-acetyl-alpha-D-glucosamine (R00416, EC 2.7.7.23). Catalysed by bifunctional UDP-N-acetylglucosamine pyrophosphorylase / glucosamine-1-phosphate N-acetyltransferase: glmU.
5) UDP-N-acetyl-alpha-D-glucosamine <=> UDP-N-acetyl-3-(1-carboxyvinyl)-D-glucosamine. Phosphoenolpyruvate + UDP-N-acetyl-alpha-D-glucosamine <=> UDP-N-acetyl-3-(1-carboxyvinyl)-D-glucosamine + Orthophosphate (R00660, EC 2.5.1.7). Catalysed by UDP-N-acetylglucosamine 1-carboxyvinyltransferase: murA (EWH46_12510).
6) UDP-N-acetyl-3-(1-carboxyvinyl)-D-glucosamine <=> UDP-N-acetylmuramate. UDP-N-acetylmuramate + NAD+ <=> UDP-N-acetyl-3-(1-carboxyvinyl)-D-glucosamine + NADH + H+ (R03191, EC 1.3.1.98). Catalysed by UDP-N-acetylmuramate dehydrogenase: EWH46_04260. Alternatively: UDP-N-acetylmuramate + NADP+ <=> UDP-N-acetyl-3-(1-carboxyvinyl)-D-glucosamine + NADPH + H+ (R03192, EC 1.3.1.98). Catalysed by UDP-N-acetylmuramate dehydrogenase: EWH46_04260.

[Tryptophan biosynthesis, chorismate => tryptophan (module M00023, complete in this genome)]
1) Chorismate <=> Anthranilate. Chorismate + Ammonia <=> Anthranilate + Pyruvate + H2O (R00985, EC 4.1.3.27). Catalysed by anthranilate synthase component I: EWH46_00820; anthranilate synthase component II: EWH46_00825. Alternatively: Chorismate + L-Glutamine <=> Anthranilate + Pyruvate + L-Glutamate (R00986, EC 4.1.3.27). Catalysed by anthranilate synthase component I: EWH46_00820; anthranilate synthase component II: EWH46_00825.
2) Anthranilate <=> N-(5-Phospho-D-ribosyl)anthranilate. N-(5-Phospho-D-ribosyl)anthranilate + Diphosphate <=> Anthranilate + 5-Phospho-alpha-D-ribose 1-diphosphate (R01073, EC 2.4.2.18). Catalysed by anthranilate phosphoribosyltransferase: trpD (EWH46_00830).
3) N-(5-Phospho-D-ribosyl)anthranilate <=> 1-(2-Carboxyphenylamino)-1-deoxy-D-ribulose 5-phosphate (R03509, EC 5.3.1.24). Catalysed by phosphoribosylanthranilate isomerase: EWH46_05885.
4) 1-(2-Carboxyphenylamino)-1-deoxy-D-ribulose 5-phosphate <=> Indoleglycerol phosphate. 1-(2-Carboxyphenylamino)-1-deoxy-D-ribulose 5-phosphate <=> Indoleglycerol phosphate + CO2 + H2O (R03508, EC 4.1.1.48). Catalysed by indole-3-glycerol phosphate synthase: trpC (EWH46_00835).
5) Indoleglycerol phosphate <=> L-Tryptophan. L-Serine + Indoleglycerol phosphate <=> L-Tryptophan + D-Glyceraldehyde 3-phosphate + H2O (R02722, EC 4.2.1.20). Catalysed by tryptophan synthase alpha chain: EWH46_05895; tryptophan synthase beta chain: trpB (EWH46_05890).

[Glyoxylate cycle (module M00012, complete in this genome)]
1) Acetyl-CoA + Oxaloacetate <=> Citrate. Reaction R00351 (EWH46_11400), as in step 1 of module M00009.
2) Citrate <=> cis-Aconitate. Reaction R01325 (acnB), as in step 2 of module M00009.
3) cis-Aconitate <=> Isocitrate. Reaction R01900 (acnB), as in step 2 of module M00009.
4) Isocitrate <=> Glyoxylate. Isocitrate <=> Succinate + Glyoxylate (R00479, EC 4.1.3.1). Catalysed by isocitrate/methylisocitrate lyase: aceA (EWH46_08325).
5) Acetyl-CoA + Glyoxylate <=> (S)-Malate. (S)-Malate + CoA <=> Acetyl-CoA + H2O + Glyoxylate (R00472, EC 2.3.3.9). Catalysed by malate synthase: EWH46_17480.
6) (S)-Malate <=> Oxaloacetate. Reaction R00342 (EWH46_11365), as in step 10 of module M00009.

[Threonine biosynthesis, aspartate => homoserine => threonine (module M00018, complete in this genome)]
1) L-Aspartate <=> 4-Phospho-L-aspartate. Reaction R00480 (EWH46_05835), as in step 1 of module M00016.
2) 4-Phospho-L-aspartate <=> L-Aspartate 4-semialdehyde. Reaction R02291 (asd), as in step 2 of module M00016.
3) L-Aspartate 4-semialdehyde <=> L-Homoserine. L-Homoserine + NAD+ <=> L-Aspartate 4-semialdehyde + NADH + H+ (R01773, EC 1.1.1.3). Catalysed by homoserine dehydrogenase: EWH46_07790. Alternatively: L-Homoserine + NADP+ <=> L-Aspartate 4-semialdehyde + NADPH + H+ (R01775, EC 1.1.1.3). Catalysed by homoserine dehydrogenase: EWH46_07790.
4) L-Homoserine <=> O-Phospho-L-homoserine. ATP + L-Homoserine <=> ADP + O-Phospho-L-homoserine (R01771, EC 2.7.1.39). Catalysed by homoserine kinase type II: EWH46_03250.
5) O-Phospho-L-homoserine <=> L-Threonine. O-Phospho-L-homoserine + H2O <=> L-Threonine + Orthophosphate (R01466, EC 4.2.3.1). Catalysed by threonine synthase: EWH46_07805.

[Adenine ribonucleotide degradation, AMP => Urate (module M00958, complete in this genome)]
1) AMP <=> IMP. Reaction R00181. No gene is listed for this step.
2) IMP <=> Inosine. IMP + H2O <=> Inosine + Orthophosphate (R01126, EC 3.1.3.5). Catalysed by 5'-nucleotidase: EWH46_07640; 5'/3'-nucleotidase: surE (EWH46_06340); 5'-nucleotidase / UDP-sugar diphosphatase: EWH46_01435.
3) From the substrate of step 1: AMP <=> Adenosine. AMP + H2O <=> Adenosine + Orthophosphate (R00183, EC 3.1.3.5). Catalysed by 5'-nucleotidase: EWH46_07640; 5'/3'-nucleotidase: surE; 5'-nucleotidase / UDP-sugar diphosphatase: EWH46_01435.
